One subsystem of Achromobacter xylosoxidans GCA_001558915.2 (cristalzucsd/Achromobacter_xylosoxidans), a genome-scale metabolic model of Achromobacter xylosoxidans: 23 reactions and 11 genes.
The model file names no subsystems; reactions are grouped by the subsystem or pathway that their identifiers have in BiGG, VMH, KEGG or MetaCyc, so a group may be only a fragment of its pathway.

1. Inosine transport via diffusion (extracellular to periplasm)
   Inosine [extracellular] <=> Inosine [periplasm]
   Genes: G_AVC42760__46__1
   MetaNetX MNXR100849

2. Coprogen transport via ton system (extracellular)
   H+ [periplasm] + Coprogen [extracellular] => H+ [cytoplasm] + Coprogen [periplasm]
   Genes: G_AMG43624__46__1 and G_AVC42754__46__1
   MetaNetX MNXR96875

3. Ferric-dicitrate transport via ton system (extracellular)
   H+ [periplasm] + Fe(III)dicitrate [extracellular] => H+ [cytoplasm] + Fe(III)dicitrate [periplasm]
   Genes: G_AMG43624__46__1
   MetaNetX MNXR99509

4. Fe-enterobactin transport via ton system (extracellular)
   Fe-enterobactin [extracellular] + H+ [periplasm] => H+ [cytoplasm] + Fe-enterobactin [periplasm]
   Genes: G_AMG46249__46__1 and G_AMG43624__46__1 and G_AVC42754__46__1
   MetaNetX MNXR99549

5. Fatty acid (dodecanoate) transport via facilitated irreversible diffusion (extracellular to periplasm)
   Dodecanoate (n-C12:0) [extracellular] => Dodecanoate (n-C12:0) [periplasm]
   Genes: G_AMG45853__46__1
   MetaNetX MNXR97211

6. Tetradecanoate transport via facilitated irreversible diffusion (extracellular to periplasm)
   Tetradecanoate (n-C14:0) [extracellular] => Tetradecanoate (n-C14:0) [periplasm]
   Genes: G_AMG45853__46__1
   MetaNetX MNXR99092

7. Hexadecanoate transport via facilitated irreversible diffusion (extracellular to periplasm)
   Hexadecanoate (n-C16:0) [extracellular] => Hexadecanoate (n-C16:0) [periplasm]
   Genes: G_AMG45853__46__1
   Rhea 45257, 45256; MetaNetX MNXR99101

8. Octadecanoate transport via facilitated irreversible diffusion (extracellular to periplasm)
   Octadecanoate (n-C18:0) [extracellular] => Octadecanoate (n-C18:0) [periplasm]
   Genes: G_AMG45853__46__1
   Rhea 39807, 39808; MetaNetX MNXR99109

9. Octadecenoate (n-C18:1) transport via facilitated irreversible diffusion (extracellular to periplasm)
   Octadecenoate (n-C18:1) [extracellular] => Octadecenoate (n-C18:1) [periplasm]
   Genes: G_AMG45853__46__1
   Rhea 33658, 33655; MetaNetX MNXR99110

10. Tetradecenoate transport via facilitated irreversible diffusion (extracellular to periplasm)
   Tetradecenoate (n-C14:1) [extracellular] => Tetradecenoate (n-C14:1) [periplasm]
   Genes: G_AMG45853__46__1
   MetaNetX MNXR99096

11. Hexadecenoate transport via facilitated irreversible diffusion (extracellular to periplasm)
   Hexadecenoate (n-C16:1) [extracellular] => Hexadecenoate (n-C16:1) [periplasm]
   Genes: G_AMG45853__46__1
   MetaNetX MNXR99102

12. Ferric 2,3-dihydroxybenzoylserine transport via ton system (extracellular)
   H+ [periplasm] + Ferric 2,3-dihydroxybenzoylserine [extracellular] => H+ [cytoplasm] + Ferric 2,3-dihydroxybenzoylserine [periplasm]
   Genes: (G_AMG47809__46__1 and G_AVC42754__46__1) or (G_AVC42754__46__1 and G_AMG43930__46__1)
   MetaNetX MNXR99512

13. Rifampin transport via diffusion (extracellular to periplasm)
   Rifampin [extracellular] <=> Rifampin [periplasm]
   Genes: none (spontaneous)
   Rhea 35234, 35231; MetaNetX MNXR104014

14. Cob(1)alamin transport via ton system (extermal)
   H+ [periplasm] + Cob(I)alamin [extracellular] => H+ [cytoplasm] + Cob(I)alamin [periplasm]
   Genes: G_AMG43624__46__1 and G_AVC42754__46__1
   MetaNetX MNXR96472

15. Cobinamide transport via ton system (extermal)
   H+ [periplasm] + Cobinamide [extracellular] => H+ [cytoplasm] + Cobinamide [periplasm]
   Genes: G_AMG43624__46__1 and G_AVC42754__46__1
   MetaNetX MNXR96468

16. 1-O-methyl-Beta-D-glucuronate via diffusion (extracellular)
   1-O-methyl-Beta-D-glucuronate [extracellular] <=> 1-O-methyl-Beta-D-glucuronate [periplasm]

17. Adenosylcobalimin transport via ton system (extermal)
   Adenosylcobalamin [extracellular] + H+ [periplasm] => H+ [cytoplasm] + Adenosylcobalamin [periplasm]
   Genes: G_AMG43624__46__1 and G_AVC42754__46__1
   MetaNetX MNXR95472

18. Novobiocin transport via diffusion (extracellular to periplasm)
   Novobiocin [extracellular] <=> Novobiocin [periplasm]
   Genes: none (spontaneous)
   Rhea 35178, 35176; MetaNetX MNXR102008

19. Glucose transport via diffusion (extracellular to periplasm)
   D-Glucose [extracellular] <=> D-Glucose [periplasm]
   MetaNetX MNXR100188

20. Copper transport out via proton antiport
   H+ [extracellular] + Cu+ [cytoplasm] => H+ [cytoplasm] + Cu+ [extracellular]
   Genes: G_AMG44394__46__1 and G_AMG44021__46__1 and G_AVC43198__46__1
   MetaNetX MNXR96953

21. Ferroxamine transport via ton system (extracellular)
   H+ [periplasm] + Generic ferrioxamine-Fe-III [extracellular] => H+ [cytoplasm] + Generic ferrioxamine-Fe-III [periplasm]
   Genes: G_AMG48245__46__2 and G_AMG43624__46__1
   MetaNetX MNXR143102

22. Fe(III)hydroxamine transport via ton system (extracellular)
   H+ [periplasm] + Fe(III)hydroxamate [extracellular] => H+ [cytoplasm] + Fe(III)hydroxamate [periplasm]
   Genes: G_AMG48245__46__2 and G_AMG43624__46__1 and G_AVC42754__46__1
   MetaNetX MNXR99521

23. Ferrichrome transport via ton system (extracellular)
   H+ [periplasm] + Ferrichrome [extracellular] => H+ [cytoplasm] + Ferrichrome [periplasm]
   Genes: G_AVC42754__46__1 and G_AMG43624__46__1 and G_AMG48245__46__2
   MetaNetX MNXR99537

Genes: G_AVC42760__46__1, G_AMG43624__46__1, G_AVC42754__46__1, G_AMG46249__46__1, G_AMG45853__46__1, G_AMG47809__46__1, G_AMG43930__46__1, G_AMG44394__46__1, G_AMG44021__46__1, G_AVC43198__46__1, G_AMG48245__46__2

Subsystem: Transport, Outer Membrane